A KEGG organism pathway
Organism: Sphingobacterium sp. 21 (Prokaryotes > Bacteria > Bacteroidota > Sphingobacterium)
The steps and any description are KEGG's general ones. This genome's genes are matched to them by orthology.

Reactions:
* Oxaloacetate + Propanoyl-CoA <=> 2-Methylcitrate. 2-Methylcitrate + CoA <=> Propanoyl-CoA + Oxaloacetate + H2O (R00931, EC 2.3.3.5). Catalysed by 2-methylcitrate synthase: Sph21_4145.
* 2-Methylcitrate => (Z)-But-2-ene-1,2,3-tricarboxylate. 2-Methylcitrate <=> (Z)-But-2-ene-1,2,3-tricarboxylate + H2O (R04424, EC 4.2.1.79). Catalysed by 2-methylcitrate dehydratase: Sph21_4146.
* (Z)-But-2-ene-1,2,3-tricarboxylate <=> (2S,3R)-3-Hydroxybutane-1,2,3-tricarboxylate. (2S,3R)-3-Hydroxybutane-1,2,3-tricarboxylate <=> (Z)-But-2-ene-1,2,3-tricarboxylate + H2O (R04425, EC 4.2.1.99). Catalysed by aconitate hydratase A / 2-methylisocitrate dehydratase: Sph21_0046, Sph21_2236.
* (2S,3R)-3-Hydroxybutane-1,2,3-tricarboxylate <=> Succinate. (2S,3R)-3-Hydroxybutane-1,2,3-tricarboxylate <=> Pyruvate + Succinate (R00409, EC 4.1.3.30). Catalysed by methylisocitrate lyase: Sph21_4144.
* Propanoyl-CoA <=> Propionyladenylate. Propionyladenylate + CoA <=> AMP + Propanoyl-CoA (R00926, EC 6.2.1.1). Catalysed by acetyl-CoA synthetase: Sph21_5179.
* Propionyladenylate <=> Propanoate. ATP + Propanoate <=> Diphosphate + Propionyladenylate (R01354, EC 6.2.1.1). Catalysed by acetyl-CoA synthetase: Sph21_5179.
* Enzyme N6-(dihydrolipoyl)lysine => Enzyme N6-(lipoyl)lysine. Enzyme N6-(dihydrolipoyl)lysine + NAD+ <=> Enzyme N6-(lipoyl)lysine + NADH + H+ (R07618, EC 1.8.1.4). Catalysed by dihydrolipoyl dehydrogenase: Sph21_1690, Sph21_3439.
* Acetyl-CoA => Malonyl-CoA. ATP + Acetyl-CoA + HCO3- <=> ADP + Orthophosphate + Malonyl-CoA (R00742, EC 6.4.1.2). Catalysed by acetyl-CoA carboxylase, biotin carboxylase subunit: Sph21_0013; acetyl-CoA carboxylase carboxyl transferase subunit alpha: Sph21_2237; acetyl-CoA carboxylase carboxyl transferase subunit beta: Sph21_3995; acetyl-CoA carboxylase biotin carboxyl carrier protein: Sph21_0012.
* Succinate <=> Succinyl-CoA. ATP + Succinate + CoA <=> ADP + Orthophosphate + Succinyl-CoA (R00405, EC 6.2.1.5). Catalysed by succinyl-CoA synthetase alpha subunit: Sph21_2418; succinyl-CoA synthetase beta subunit: Sph21_3338.

Compounds on the reference map, across all species:
Acetyl-CoA; Succinate; Thiamin diphosphate; Malonyl-CoA; Succinyl-CoA; beta-Alanine; Propanoyl-CoA; 2-Oxobutanoate; Glycerone phosphate; Propanoate; (S)-Lactate; 3-Oxopropanoate; (S)-Lactaldehyde; Propanal; Acrylic acid; Methylglyoxal; Propane-1,2-diol; (S)-Methylmalonyl-CoA; Propynoate; Lactoyl-CoA; Propenoyl-CoA; 3-Hydroxypropanoate; (R)-Methylmalonyl-CoA; Methylmalonate; 2-Methylcitrate; beta-Alanyl-CoA; Propanoyl phosphate; (Z)-But-2-ene-1,2,3-tricarboxylate; (2S,3R)-3-Hydroxybutane-1,2,3-tricarboxylate; Hydroxyacetone; 3-Hydroxypropionyl-CoA; Propane-1-ol; Propionyladenylate; 2-Hydroxybutanoic acid; 3-Oxopropionyl-CoA; (S)-Methylmalonate semialdehyde; Enzyme N6-(lipoyl)lysine; Enzyme N6-(dihydrolipoyl)lysine; 2-(alpha-Hydroxypropyl)thiamine diphosphate; Enzyme N6-(S-propyldihydrolipoyl)lysine; 2-Methyl-trans-aconitate

Name of this pathway: Propanoate metabolism - Sphingobacterium sp. 21
KEGG pathway shg00640
Class: Metabolism > Carbohydrate metabolism

Modules complete in this genome:
* Methylcitrate cycle (M00982)

Related pathways:
* Glycolysis / Gluconeogenesis; Citrate cycle (TCA cycle); Glycine, serine and threonine metabolism; Cysteine and methionine metabolism; Valine, leucine and isoleucine degradation; beta-Alanine metabolism; Pyruvate metabolism; C5-Branched dibasic acid metabolism; Pantothenate and CoA biosynthesis
